# Steroid biosynthesis - Mycobacterium intracellulare subsp. yongonense
KEGG pathway myo00100
Organism: Mycobacterium intracellulare subsp. yongonense (Prokaryotes > Bacteria > Actinomycetota > Mycobacterium)
Projected from a reference pathway through KEGG orthologs, so not all of it need apply to this organism.
Class: Metabolism > Lipid metabolism

Reactions
  Obtusifoliol => 4alpha-Methyl-5alpha-ergosta-8,14,24(28)-trien-3beta-ol. Obtusifoliol + 3 [Reduced NADPH---hemoprotein reductase] + 3 Oxygen <=> 4alpha-Methyl-5alpha-ergosta-8,14,24(28)-trien-3beta-ol + Formate + 3 [Oxidized NADPH---hemoprotein reductase] + 4 H2O (R05731, EC 1.14.14.154). Catalysed by sterol 14alpha-demethylase: OEM_06100.
  Lanosterol => 4,4-Dimethyl-5alpha-cholesta-8,14,24-trien-3beta-ol. Lanosterol + 3 [Reduced NADPH---hemoprotein reductase] + 3 Oxygen <=> 4,4-Dimethyl-5alpha-cholesta-8,14,24-trien-3beta-ol + Formate + 3 [Oxidized NADPH---hemoprotein reductase] + 4 H2O (R05640, EC 1.14.14.154). Catalysed by sterol 14alpha-demethylase: OEM_06100.
  Lanosterol => 4,4-Dimethyl-5alpha-cholesta-8,14,24-trien-3beta-ol. Lanosterol + 6 Reduced ferredoxin + 6 H+ + 3 Oxygen <=> 4,4-Dimethyl-5alpha-cholesta-8,14,24-trien-3beta-ol + Formate + 6 Oxidized ferredoxin + 4 H2O (R12323, EC 1.14.15.36). Catalysed by sterol 14alpha-demethylase: OEM_06100.
